# Sulfur metabolism - Acidipropionibacterium acidipropionici CGMCC 1.2230
KEGG pathway aaci00920
Organism: Acidipropionibacterium acidipropionici CGMCC 1.2230 (Prokaryotes > Bacteria > Actinomycetota > Acidipropionibacterium)
The steps and any description are KEGG's general ones. This genome's genes are matched to them by orthology.
Class: Metabolism > Energy metabolism

Cysteine biosynthesis, serine => cysteine (module M00021, complete in this genome)
1) L-Serine => O-Acetyl-L-serine. L-Serine + Acetyl-CoA <=> O-Acetyl-L-serine + CoA (R00586, EC 2.3.1.30). Catalysed by serine O-acetyltransferase: ASQ49_09580, ASQ49_12175.
2) O-Acetyl-L-serine + Hydrogen sulfide => L-Cysteine. O-Acetyl-L-serine + Hydrogen sulfide <=> L-Cysteine + Acetate (R00897, EC 2.5.1.47). Catalysed by cysteine synthase: ASQ49_13835.

Assimilatory sulfate reduction, sulfate => H2S (module M00176, partly present)
1) Sulfate <=> Adenylyl sulfate. ATP + Sulfate <=> Diphosphate + Adenylyl sulfate (R00529, EC 2.7.7.4). Catalysed by sulfate adenylyltransferase subunit 1: ASQ49_04205; sulfate adenylyltransferase subunit 2: ASQ49_04210.
2) Adenylyl sulfate => 3'-Phosphoadenylyl sulfate. Reaction R00509. No gene is listed for this step.
3) 3'-Phosphoadenylyl sulfate => Sulfite. Thioredoxin + 3'-Phosphoadenylyl sulfate <=> Thioredoxin disulfide + Sulfite + Adenosine 3',5'-bisphosphate (R02021, EC 1.8.4.8). Catalysed by phosphoadenosine phosphosulfate reductase: ASQ49_04215.
4) Sulfite <=> Hydrogen sulfide. Hydrogen sulfide + 6 Oxidized ferredoxin + 3 H2O <=> Sulfite + 6 Reduced ferredoxin + 6 H+ (R00859, EC 1.8.7.1). Catalysed by sulfite reductase (ferredoxin): ASQ49_08430.

Further reactions
- O-Succinyl-L-homoserine + Hydrogen sulfide => Succinate + L-Homocysteine. O-Succinyl-L-homoserine + Hydrogen sulfide <=> L-Homocysteine + Succinate (R01288, EC 2.5.1.48). Catalysed by cystathionine gamma-synthase: ASQ49_00665.
- Thiosulfate => Sulfite. Thiosulfate + Cyanide ion <=> Sulfite + Thiocyanate (R01931, EC 2.8.1.1). Catalysed by thiosulfate/3-mercaptopyruvate sulfurtransferase: ASQ49_02345.
- L-Homoserine => O-Succinyl-L-homoserine. Succinyl-CoA + L-Homoserine <=> CoA + O-Succinyl-L-homoserine (R01777, EC 2.3.1.46). Catalysed by homoserine O-acetyltransferase/O-succinyltransferase: metX (ASQ49_13055).
- Alkanesulfonate => Sulfite. Alkanesulfonate + Reduced FMN + Oxygen <=> Aldehyde + FMN + Sulfite + H2O (R07210, EC 1.14.14.5). Catalysed by FMN reductase: ASQ49_08710.
- Methanesulfonic acid => Sulfite. Methanesulfonic acid + Reduced FMN + Oxygen <=> FMN + Sulfite + H2O + Formaldehyde (R10206, EC 1.14.14.34, 1.14.14.5). Catalysed by FMN reductase: ASQ49_08710.

Other genes on the map
- ASQ49_14910: hypothetical protein [K15553]
- ASQ49_14905: ABC transporter permease [K15554]
- ASQ49_14900: ABC transporter ATP-binding protein [K15555; EC 7.6.2.14]

Modules complete in this genome
- Cysteine biosynthesis, serine => cysteine (M00021)
